One subsystem of 1138383.25 (emmamglass/ProbioticsAndWomensHealth), a genome-scale metabolic model of Mycobacterium paraintracellulare: 14 reactions and 15 genes.
The model file names no subsystems; reactions are grouped by the subsystem or pathway that their identifiers have in BiGG, VMH, KEGG or MetaCyc, so a group may be only a fragment of its pathway.
Gene identifiers with a prefix, such as xtn:FD63_00170, appear to be sequence matches in KEGG and can belong to other species.

reaction | equation | compartment | EC | gene rule | PMID
Protein-S Isoprenylcysteine O-Methyltransferase | Protein C-terminal S-farnesyl-L-cysteine + S-Adenosyl-L-methionine <-> Protein C-terminal S-farnesyl-L-cysteine methyl ester + S-Adenosyl-homocysteine | cytosol | 2.1.1.100 | xtn:FD63_00170 or xom:XOO0023 | -
1-Deoxy-D-xylulose-5-phosphate isomeroreductase | 2-C-methyl-D-erythritol4-phosphate + NADP <-> 1-deoxy-D-xylulose5-phosphate + NADPH + H+ | cytosol | 1.1.1.267 | psim:KR76_10670 or mmm:W7S_17785 | -
(E)-4-hydroxy-3-methylbut-2-en-1-yl-diphosphate:oxidized ferredoxin | 2-C-methyl-D-erythritol2-4-cyclodiphosphate + 2 H+ + 2 Reducedferredoxin <-> H2O + 1-Hydroxy-2-methyl-2-butenyl 4-diphosphate + 2 Oxidizedferredoxin | cytosol | 1.17.7.1 | mit:OCO_35540 | -
(E)-4-hydroxy-3-methylbut-2-en-1-yl diphosphate reductase | 1-Hydroxy-2-methyl-2-butenyl 4-diphosphate + NADH + H+ -> DMAPP + H2O + NAD | cytosol | 1.17.1.2 | mtho:MOTHE_c13140 or mit:OCO_11380 | -
Isopentenylpyrophosphate Isomerase | Isopentenyldiphosphate <-> DMAPP | cytosol | 5.3.3.2 | mid:MIP_05637 | -
(2E,6E)-farnesyl diphosphate synthetase | Isopentenyldiphosphate + DMAPP -> PPi + H+ + Geranyldiphosphate | cytosol | 2.5.1.1 | mid:MIP_05613 or myo:OEM_20780 | -
(2E,6E)-farnesyl diphosphate synthase | Geranyldiphosphate + Isopentenyldiphosphate -> PPi + H+ + Farnesyldiphosphate | cytosol | 2.5.1.10 | mid:MIP_05613 or myo:OEM_20780 | -
Trans,Trans-Farnesyl-Diphosphate:Isopentenyl-Diphosphate Farnesyltranstransferase | Isopentenyldiphosphate + Farnesyldiphosphate -> PPi + H+ + Geranylgeranyl diphosphate | cytosol | 2.5.1.29 | mid:MIP_05613 or myo:OEM_20780 | -
Heppp Synthase | 4 Isopentenyldiphosphate + Farnesyldiphosphate -> all-trans-Heptaprenyl diphosphate + 4 PPi + 4 H+ | cytosol | 2.5.1.30 | mit:OCO_44650 | -
Z-farnesyl diphosphate synthase | Isopentenyldiphosphate + Geranyldiphosphate -> PPi + H+ + (2Z,6E)-Farnesyl diphosphate | cytosol | 2.5.1.68 | mit:OCO_11180 | -
(2Z,6E)-farnesyl-diphosphate:isopentenyl-diphosphate farnesylcistransferase (adding 7 isopentenyl units) | 7 Isopentenyldiphosphate + (2Z,6E)-Farnesyl diphosphate -> (2Z,6Z,10Z,14Z,18Z,22Z,26Z,30Z,34E)-Decaprenyl diphosphate + 7 PPi + 7 H+ | cytosol | 2.5.1.86 | mid:MIP_02839 | -
(E)-4-hydroxy-3-methylbut-2-en-1-yl diphosphate reductase | NADPH + H+ + 1-Hydroxy-2-methyl-2-butenyl 4-diphosphate -> H2O + NADP + Isopentenyldiphosphate | cytosol | 1.17.1.2 | mtho:MOTHE_c13140 or mit:OCO_11380 | -
2-C-methyl-D-erythritol 2,4-cyclodiphosphate synthase | CMP + 2-C-methyl-D-erythritol2-4-cyclodiphosphate -> 2-phospho-4--cytidine5-diphospho-2-C-methyl-D-erythritol | cytosol | 4.6.1.12 | mid:MIP_00913 | -
Cdp-Me Kinase | 4--cytidine5-diphospho-2-C-methyl-D-erythritol + ATP <-> ADP + H+ + 2-phospho-4--cytidine5-diphospho-2-C-methyl-D-erythritol | cytosol | 2.7.1.148 | mid:MIP_01695 | -

Subsystem: Terpenoid backbone biosynthesis